One subsystem of blankName (QuantitativeBiology/ai-hackathon-humangem), a genome-scale metabolic model of Homo sapiens: 4157 reactions and 563 genes (part 18 of 21).

- phenylacetylglycine [cytosol] <-> phenylacetylglycine [extracellular]. Transport of phenylacetylglycine, no gene assigned. PMID 19072164. MetaNetX MNXR157011.
- L-Homocystine [cytosol] <-> L-Homocystine [extracellular]. Transport of Homocystine, no gene assigned.
- phosphatidate-LD-TAG pool [cytosol] <-> phosphatidate-LD-TAG pool [mitochondria]. Transport of Phosphatidate, Mitochondrial (EC 3.2.1.18), no gene assigned. PMID 22041191.
- 3 3-methoxytyramine [cytosol] + 2 ATP [cytosol] + 2 H2O [cytosol] -> 2 ADP [cytosol] + 2 H+ [cytosol] + 2 Pi [cytosol] + 3 3-methoxytyramine [extracellular]. 3-Methoxytyramine Secretion via Secretory Vesicle (ATP Driven), no gene assigned. PMID 21749716. MetaNetX MNXR94930.
- homocysteine [extracellular] <-> homocysteine [cytosol]. Homocysteine Transport, Extracellular, no gene assigned. PMID 21749716. MetaNetX MNXR100580.
- H+ [extracellular] <-> H+ [cytosol]. Proton Diffusion, no gene assigned. PMID 21749716. Rhea 34982, 34979; MetaNetX MNXR100765.
- core 4 [Golgi apparatus] -> core 4 [extracellular]. Core4 (Mucin O-Glycan) Export, no gene assigned. PMID 25901891.
- core 5 [Golgi apparatus] -> core 5 [extracellular]. Core5 (Mucin O-Glycan) Export, no gene assigned. PMID 25901891.
- core 7 [Golgi apparatus] -> core 7 [extracellular]. Core7 (Mucin O-Glycan) Export, no gene assigned. PMID 25901891.
- core 8 [Golgi apparatus] -> core 8 [extracellular]. Core8 (Mucin O-Glycan) Export, no gene assigned. PMID 25901891.
- disialyl-T antigen [Golgi apparatus] -> disialyl-T antigen [extracellular]. Dst_Antigen (Mucin O-Glycan) Export, no gene assigned. PMID 25901891.
- D-Galactosamine [extracellular] <-> D-Galactosamine [cytosol]. Galactosamine Import, no gene assigned. PMID 25901891.
- Menaquinone-10 [cytosol] <-> Menaquinone-10 [extracellular]. Menaquinone Secretion/ Uptake (Menaquinone 10), no gene assigned. PMID 25901891.
- Menaquinone-11 [cytosol] <-> Menaquinone-11 [extracellular]. Menaquinone Secretion/ Uptake (Menaquinone 11), no gene assigned. PMID 25901891.
- Menaquinone-7 [cytosol] <-> Menaquinone-7 [extracellular]. Menaquinone Secretion/ Uptake (Menaquinone 7), no gene assigned. PMID 25901891.
- Menaquinone-9 [cytosol] <-> Menaquinone-9 [extracellular]. Menaquinone Secretion/ Uptake (Menaquinone 9), no gene assigned. PMID 25901891.
- de-Fuc form of PA6 (wo peptide linkage) [extracellular] <-> de-Fuc form of PA6 (wo peptide linkage) [cytosol]. De-Fuc Form of Pa6 (W/O Peptide Linkage) Transport, Lysosome to Extracellular, no gene assigned. PMID 25901891.
- sialyl-Tn antigen [Golgi apparatus] -> sialyl-Tn antigen [extracellular]. Stn_Antigen (Mucin O-Glycan) Export, no gene assigned. PMID 25901891.
- lipoamide [extracellular] <-> lipoamide [cytosol]. Lipoamide Transport (EC 3.1.1.23), no gene assigned. PMID 17536819.
- lipoamide [cytosol] <-> lipoamide [mitochondria]. Transport of Lipoamide, Mitochondrial, no gene assigned.
- F1alpha [extracellular] <-> F1alpha [lysosome]. Transport of F1Alpha, Lysosomal (EC 6.2.1.2), no gene assigned.
- F1alpha [Golgi apparatus] <-> F1alpha [lysosome]. MAR08259, no gene assigned. MetaNetX MNXR99085.
- F1alpha [extracellular] <-> F1alpha [Golgi apparatus]. Transport of F1Alpha, Golgi Apparatus, no gene assigned.
- glcnac-alpha-1,4-core 1 [Golgi apparatus] <-> glcnac-alpha-1,4-core 1 [cytosol]. Transport of gncore  1, Golgi Apparatus, no gene assigned.
- glcnac-alpha-1,4-core 1 [cytosol] <-> glcnac-alpha-1,4-core 1 [extracellular]. Extracellular Transport of gncore  1, no gene assigned.
- 4-hydroxyphenyllactate [cytosol] + H+ [cytosol] <-> H+ [mitochondria] + 4-hydroxyphenyllactate [mitochondria]. Transport of 3-(4-Hydroxyphenyl)Lactate, Mitochondrial, no gene assigned.
- 3-hydroxyisobutyrate [mitochondria] -> 3-hydroxyisobutyrate [cytosol]. Transport of 3-Hydroxy-Isobutyrate, Mitochondrial, no gene assigned.
- 3-hydroxyisobutyrate [cytosol] <-> 3-hydroxyisobutyrate [extracellular]. Transport of 3-Hydroxy-2-Methylpropanoate, Diffusion (EC 3.1.1.4), no gene assigned.
- hydracrylate [cytosol] <-> hydracrylate [mitochondria]. Transport of 3-Hydroxypropionate, Mitochondrial, no gene assigned.
- N-acetyl-L-glutamate [cytosol] <-> N-acetyl-L-glutamate [mitochondria]. Transport of N-Acetyl-L-Glutamate, Mitochondrial (EC 6.2.1.2), no gene assigned.
- PGP-CL pool [mitochondria] <-> PGP-CL pool [cytosol]. Transport of Phosphatidyl Glycerol Phosphate, Mitochondrial (EC 6.2.1.2), no gene assigned.
- O-methylhippurate [cytosol] <-> O-methylhippurate [extracellular]. Transport of O-Methylhippurate, Extracellular, no gene assigned. PMID 4436409.
- lathosterol [cytosol] <-> lathosterol [endoplasmic reticulum]. Transport of 5Alpha-Cholest-7-En-3Beta-Ol, Endoplasmatic Reticulum, no gene assigned.
- PG-CL pool [mitochondria] <-> PG-CL pool [cytosol]. Transport of Phosphatidylglycerol, Endoplasmatic Reticulum, no gene assigned.
- PG-CL pool [extracellular] <-> PG-CL pool [cytosol]. Phosphatidylglycerol Transport (EC 3.1.3.18), no gene assigned. PMID 2164460, 6290284. MetaNetX MNXR102544.
- ATP [cytosol] + H2O [cytosol] + PG-CL pool [cytosol] -> ADP [cytosol] + H+ [cytosol] + Pi [cytosol] + PG-CL pool [extracellular]. Phosphatidylglycerol Transport by ABCa3, encoded by ABCA3.
- glycogenin G4G4 [cytosol] <-> glycogenin G4G4 [extracellular]. Transport of Phosphorylase-Limit Dextrin, no gene assigned.
- 3alpha,7alpha-dihydroxy-5beta-cholestanate [cytosol] + ATP [cytosol] + H2O [cytosol] -> ADP [cytosol] + H+ [cytosol] + Pi [cytosol] + 3alpha,7alpha-dihydroxy-5beta-cholestanate [extracellular]. Transport of 3Alpha, 7Alpha-Dihydroxy-5Beta-Cholestanate, Active Transport, encoded by ABCB11 or ABCC3 or ABCC11. PMID 19498215.
- 3alpha,7alpha-dihydroxy-5beta-cholestanate [cytosol] + Na+ [cytosol] <-> Na+ [extracellular] + 3alpha,7alpha-dihydroxy-5beta-cholestanate [extracellular]. Transport of 3Alpha, 7Alpha-Dihydroxy-5Beta-Cholestanate, Sodium Symport, encoded by SLC10A1. PMID 19498215.
- 3alpha,7alpha,12alpha-trihydroxy-5beta-cholestanate [cytosol] + ATP [cytosol] + H2O [cytosol] -> ADP [cytosol] + H+ [cytosol] + Pi [cytosol] + 3alpha,7alpha,12alpha-trihydroxy-5beta-cholestanate [extracellular]. Transport of 3Alpha, 7Alpha, 12Alpha-Trihydroxy-5Beta-Cholestanoate, Active Transport, encoded by ABCB11 or ABCC3 or ABCC11. PMID 19498215.
- 3alpha,7alpha,12alpha-trihydroxy-5beta-cholestanate [cytosol] + Na+ [cytosol] <-> Na+ [extracellular] + 3alpha,7alpha,12alpha-trihydroxy-5beta-cholestanate [extracellular]. Transport of 3Alpha, 7Alpha, 12Alpha-Trihydroxy-5Beta-Cholestanoate, Sodium Symport, encoded by SLC10A1. PMID 19498215.
- 5beta-cholestane-3alpha,7alpha,26-triol [cytosol] + ATP [cytosol] + H2O [cytosol] -> ADP [cytosol] + H+ [cytosol] + Pi [cytosol] + 5beta-cholestane-3alpha,7alpha,26-triol [extracellular]. Transport of 5Beta-Cholestane-3Alpha, 7Alpha, 26-Triol, Active Transport, encoded by ABCB11 or ABCC3 or ABCC11. PMID 19498215.
- 5beta-cholestane-3alpha,7alpha,26-triol [cytosol] + Na+ [cytosol] <-> Na+ [extracellular] + 5beta-cholestane-3alpha,7alpha,26-triol [extracellular]. Transport of 5Beta-Cholestane-3Alpha, 7Alpha, 26-Triol, Sodium Symport, encoded by SLC10A1. PMID 19498215.
- ATP [cytosol] + H2O [cytosol] + 7-Ketolithocholate [cytosol] -> ADP [cytosol] + H+ [cytosol] + Pi [cytosol] + 7-Ketolithocholate [extracellular]. Transport of 7-Ketolithocholate, Active Transport, encoded by ABCB11 or ABCC3 or ABCC11. PMID 19498215.
- Na+ [cytosol] + 7-Ketolithocholate [cytosol] <-> Na+ [extracellular] + 7-Ketolithocholate [extracellular]. Transport of 7-Ketolithocholate, Sodium Symport, encoded by SLC10A1. PMID 19498215.
- H+ [extracellular] + Glycylleucine [extracellular] -> H+ [cytosol] + Glycylleucine [cytosol]. Transport of Glycylleucine by the Apical Pept1 Amino Acid Transporters, encoded by SLC15A1. PMID 7858848, 14965252, 14977407, 10330047. MetaNetX MNXR100350.
- Menaquinone-8 [cytosol] <-> Menaquinone-8 [extracellular]. Menaquinone Secretion/ Uptake (Menaquinone 8), no gene assigned. PMID 25901891.
- H+ [extracellular] + phenylpyruvate [extracellular] <-> H+ [cytosol] + phenylpyruvate [cytosol]. Transport of Phenylpyruvate via Proton Symport, encoded by SLC16A7 or SLC16A3 or SLC16A1. PMID 4418160.
- H+ [mitochondria] + phenylpyruvate [mitochondria] <-> H+ [cytosol] + phenylpyruvate [cytosol]. Transport of Phenylpyruvate via Proton Symport, Mitochondrial, encoded by MPC1 and MPC2. PMID 22883228, 25748677.
- vanillylmandelate [mitochondria] -> vanillylmandelate [cytosol]. Transport of 3-Methoxy-4-Hydroxymandelate, Mitochondrial, no gene assigned. PMID 15317907.
- vanillylmandelate [cytosol] -> vanillylmandelate [extracellular]. Transport 3-Methoxy-4-Hydroxymandelate, Extracellular, no gene assigned. PMID 15317907.
- glyoxalate [cytosol] -> glyoxalate [extracellular]. Transport of Glyoxylate, Extracellular, no gene assigned. PMID 17055076, 23966945. MetaNetX MNXR100306.
- 2-methylbutyrylglycine [mitochondria] -> 2-methylbutyrylglycine [cytosol]. 2-Methylbutyrylglycine Transport, Mitochondrial, no gene assigned.
- 3-methylcrotonoylglycine [mitochondria] -> 3-methylcrotonoylglycine [cytosol]. 3-Methyl-Crotonyl-Glycine Transport, Mitochondrial, no gene assigned.
- isovalerylglycine [mitochondria] -> isovalerylglycine [cytosol]. Isovalerylglycine Transport, Mitochondrial, no gene assigned.
- N-Acetyl-Tyrosine [mitochondria] -> N-Acetyl-Tyrosine [cytosol]. Transport of N-Acetyl-Tyrosine into Cytosol, no gene assigned. PMID 7705801, 2507878, 11005799.
- N-Acetyl-Tyrosine [cytosol] -> N-Acetyl-Tyrosine [extracellular]. Secretion of N-Acetyl-Tyrosine, no gene assigned. PMID 7705801, 2507878, 11005799.
- Succinylacetone [cytosol] -> Succinylacetone [extracellular]. Transport of Succinylacetone, no gene assigned. ISBN:9780781735452
- N-Acetylvanilalanine [mitochondria] -> N-Acetylvanilalanine [cytosol]. Transport of Acetyl-Vanilalanine, no gene assigned.
- N-Acetylvanilalanine [cytosol] -> N-Acetylvanilalanine [extracellular]. Secretion of Acetyl-Vanilalanine, no gene assigned.
- Vanil-Lactate [cytosol] -> Vanil-Lactate [extracellular]. Secretion of Vanil-Lactate, no gene assigned.
- 2-Hydroxy-3-Methyl-Valerate [cytosol] <-> 2-Hydroxy-3-Methyl-Valerate [extracellular]. Transport of 2-Hydroxy-3-Methyl-Valerate, no gene assigned.
- 2-Hydroxy-Isovalerate [cytosol] <-> 2-Hydroxy-Isovalerate [extracellular]. Transport of 2-Hydroxy-Isovalerate, no gene assigned.
- 2-Methyl-3-Hydroxy-Butyrate [mitochondria] -> 2-Methyl-3-Hydroxy-Butyrate [cytosol]. Transport of 2-Methyl-3-Hydroxy-Butyrate, Mitochondrial, no gene assigned.
- 2-Methyl-3-Hydroxy-Butyrate [cytosol] -> 2-Methyl-3-Hydroxy-Butyrate [extracellular]. Transport of 2-Methyl-3-Hydroxy-Butyrate, Extracellular, no gene assigned.
- 2-Methyl-3-Oxo-Valerate [mitochondria] -> 2-Methyl-3-Oxo-Valerate [cytosol]. Transport of 2-Methyl-3-Oxo-Valerate, Mitochondrial, no gene assigned.
- 2-Methyl-3-Hydroxy-Valerate [cytosol] -> 2-Methyl-3-Hydroxy-Valerate [extracellular]. Transport of 2-Methyl-3-Hydroxy-Valerate, no gene assigned.
- 3-Hydroxy-3-Methyl-Glutarate [cytosol] -> 3-Hydroxy-3-Methyl-Glutarate [extracellular]. Transport of 3-Hydroxy-3-Methyl-Glutarate, no gene assigned.
- 3-Methyl-Glutaconate [mitochondria] -> 3-Methyl-Glutaconate [cytosol]. Transport of 3-Methyl-Glutaconate, Mitochondrial, no gene assigned.
- 3-Methyl-Glutaconate [cytosol] -> 3-Methyl-Glutaconate [extracellular]. Transport of 3-Methyl-Glutaconate, Extracellular, no gene assigned.
- 3-Methyl-Glutarate [cytosol] -> 3-Methyl-Glutarate [extracellular]. Transport of 3-Methyl-Glutarate, no gene assigned.
- Propionyl-Glycine [mitochondria] -> Propionyl-Glycine [cytosol]. Transport of Propionyl-Glycine, Mitochondrial, no gene assigned.
- Propionyl-Glycine [cytosol] -> Propionyl-Glycine [extracellular]. Transport of Propionyl-Glycine, Extracellular, no gene assigned.
- Mevalonate-Lactone [cytosol] -> Mevalonate-Lactone [extracellular]. Transport of Mevalonate-Lactone, no gene assigned. PMID 11522061.
- Tiglyl Glycine [mitochondria] -> Tiglyl Glycine [cytosol]. Transport of Tiglylglycine, Mitochondrial, no gene assigned.
- Tiglyl Glycine [cytosol] -> Tiglyl Glycine [extracellular]. Transport of Tiglylglycine, Extracellular, no gene assigned.
- 3-Hydroxy-Glutarate [mitochondria] -> 3-Hydroxy-Glutarate [cytosol]. Transport of 3-Hydroxy-Glutarate, Mitochondrial, no gene assigned. PMID 16573641, 18348873, 16111821. https://www.springer.com/gp/book/9789400957800
- 3-Hydroxy-Glutarate [cytosol] -> 3-Hydroxy-Glutarate [extracellular]. Transport of 3-Hydroxy-Glutarate, Extracellular, no gene assigned. PMID 16573641, 18348873, 16111821. https://www.springer.com/gp/book/9789400957800
- Glutaconate [mitochondria] -> Glutaconate [cytosol]. Transport of Glutaconate, Mitochondrial, no gene assigned. PMID 15922108. https://www.springer.com/gp/book/9789400957800
- Glutaconate [cytosol] -> Glutaconate [extracellular]. Transport of Glutaconate, Extracellular, no gene assigned. PMID 15922108. https://www.springer.com/gp/book/9789400957800
- 3-Hydroxyisovaleric Acid [mitochondria] -> 3-Hydroxyisovaleric Acid [cytosol]. Transport of 3-Hydroxy-Isovalerate, Mitochondrial, no gene assigned. PMID 4684367, 7116632. ISBN:9783642157196;https://www.springer.com/gp/book/9789400957800
- 3-Hydroxyisovaleric Acid [cytosol] -> 3-Hydroxyisovaleric Acid [extracellular]. Transport of 3-Hydroxy-Isovalerate, Extracellular, no gene assigned. PMID 4684367, 7116632. ISBN:9783642157196;https://www.springer.com/gp/book/9789400957800
- 3-Hydroxy-Adipate [peroxisome] -> 3-Hydroxy-Adipate [cytosol]. Transport of 3-Hydroxy-Adipate, Peroxisomal, no gene assigned. PMID 2739576. https://www.springer.com/gp/book/9789400957800
- 3-Hydroxy-Adipate [cytosol] -> 3-Hydroxy-Adipate [extracellular]. Transport of 3-Hydroxy-Adipate, Extracellular, no gene assigned. PMID 2739576. https://www.springer.com/gp/book/9789400957800
- 3-Hydroxy-Sebacic Acid [peroxisome] -> 3-Hydroxy-Sebacic Acid [cytosol]. Transportof 3-Hydroxy-Sebacic Acid, Peroxisomal, no gene assigned. PMID 8295400, 14708889, 1444166.
- 3-Hydroxy-Sebacic Acid [cytosol] -> 3-Hydroxy-Sebacic Acid [extracellular]. Transport of 3-Hydroxy-Sebacic Acid, Extracellular (EC 2.3.1.1), no gene assigned. PMID 8295400, 14708889, 1444166.
- 3-Hydoxy-Suberic Acid [peroxisome] -> 3-Hydoxy-Suberic Acid [cytosol]. Transport of 3-Hydoxy-Suberic Acid, Peroxisomal, no gene assigned. PMID 2001377. https://www.springer.com/gp/book/9789400957800
- 3-Hydoxy-Suberic Acid [cytosol] -> 3-Hydoxy-Suberic Acid [extracellular]. Transport of 3-Hydoxy-Suberic Acid, Extracellular, no gene assigned. PMID 2001377. https://www.springer.com/gp/book/9789400957800
- 5-Hydroxyhexanoic Acid [cytosol] -> 5-Hydroxyhexanoic Acid [extracellular]. Transport of 5-Hydroxy-Hexanoate, Extracellular (EC 2.6.1.2), no gene assigned. PMID 8371066. https://www.springer.com/gp/book/9789400957800
- 7-Hydroxy-Octanoate [cytosol] -> 7-Hydroxy-Octanoate [extracellular]. Transport of 7-Hydroxy-Octanoate, Extracellular, no gene assigned. PMID 8799296, 2094705.
- Ethylmalonic Acid [cytosol] -> Ethylmalonic Acid [extracellular]. Transport of Ethylmalonic Acid, no gene assigned. PMID 500826, 8283379, 22133302, 8725270.
- Hexanoyl-Glycine [cytosol] -> Hexanoyl-Glycine [extracellular]. Transport of Hexanoyl-Glycine, no gene assigned. PMID 500826, 8283379, 22133302, 8725270.
- Methyl-Succinate [cytosol] -> Methyl-Succinate [extracellular]. Transport of Methyl-Succinate, no gene assigned. PMID 8799296, 2094705.
- Suberyl-Glycine [cytosol] -> Suberyl-Glycine [extracellular]. Transport of Suberyl-Glycine, no gene assigned. PMID 2775902, 947635.
- 4-Hydroxy-Butyrate [mitochondria] -> 4-Hydroxy-Butyrate [cytosol]. Transport of 4-Hydroxy-Butyrate, Mitochondrial, no gene assigned. PMID 9553943, 3126356.
- 4-Hydroxy-Butyrate [cytosol] -> 4-Hydroxy-Butyrate [extracellular]. Transport of 4-Hydroxy-Butyrate, Extracellular, no gene assigned. PMID 9553943, 3126356.
- 1-alkyl-2-lysoglycerol-3-phosphocholine [cytosol] + ATP [cytosol] + H2O [cytosol] -> 1-alkyl-2-lysoglycerol-3-phosphocholine [extracellular] + ADP [cytosol] + H+ [cytosol] + Pi [cytosol]. 1-Alkyl 2-Acylglycerol 3-Phosphocholine Transport (EC 3.6.3.44, 3.6.3.1), encoded by ABCB4 or ATP8B1 or ATP8B2 or ABCA1 or ATP10A. PMID 9070263, 11355874, 25947375.
- 2-acetyl-1-alkyl-sn-glycero-3-phosphocholine [cytosol] + ATP [cytosol] + H2O [cytosol] -> 2-acetyl-1-alkyl-sn-glycero-3-phosphocholine [extracellular] + ADP [cytosol] + H+ [cytosol] + Pi [cytosol]. Transport of 1-Alkyl 2-Acteylglycerol 3-Phosphocholine (EC 3.6.3.44, 3.6.3.1), encoded by ABCB4 or ATP8B1 or ATP8B2 or ABCA1 or ATP10A. PMID 9070263, 11355874, 25947375.
- PI pool [cytosol] <-> PI pool [extracellular]. Transport of 1-Phosphatidyl-1D-Myo-Inositol (EC 3.6.3.44, 3.6.3.1), no gene assigned. PMID 8145081, 10856719.
- 1-Palmitoylglycerophosphoinositol [cytosol] <-> 1-Palmitoylglycerophosphoinositol [extracellular]. Transport of 1-Palmitoylglycerophosphoinositol, no gene assigned. PMID 8145081, 10856719.
- 1-Arachidonoylglycerophosphoinositol [cytosol] <-> 1-Arachidonoylglycerophosphoinositol [extracellular]. Transport of 1-Arachidonoylglycerophosphoinositol, no gene assigned. PMID 8145081, 10856719.
- 1-Stearoylglycerophosphoinositol [cytosol] <-> 1-Stearoylglycerophosphoinositol [extracellular]. Transport of 1-Stearoylglycerophosphoinositol, no gene assigned. PMID 8145081, 10856719.
- SM pool [cytosol] -> SM pool [extracellular]. Transport of Sphingomyeline, no gene assigned.
- Sm (D18:0/24:1), Sphingomyelin [cytosol] <-> Sm (D18:0/24:1), Sphingomyelin [extracellular]. Transport of Sphingomyelin (D18:0/24:1) (EC 3.6.3.1), no gene assigned. PMID 11581500, 10856719.
- Sm (D18:1/14:0), Sphingomyelin [cytosol] <-> Sm (D18:1/14:0), Sphingomyelin [extracellular]. Transport of Sphingomyelin (D18:1/14:0) (EC 3.6.3.1), no gene assigned. PMID 11581500, 10856719.
- Sm (D18:1/15:0), Sphingomyelin [cytosol] <-> Sm (D18:1/15:0), Sphingomyelin [extracellular]. Transport of Sphingomyelin (D18:1/15:0) (EC 3.6.3.1), no gene assigned. PMID 11581500, 10856719.
- Sm (D18:1/16:0), Sphingomyelin [cytosol] <-> Sm (D18:1/16:0), Sphingomyelin [extracellular]. Transport of Sphingomyelin (D18:1/16:0) (EC 3.6.3.1), no gene assigned. PMID 11581500, 10856719.
- Sm (D18:1/16:1), Sphingomyelin [cytosol] <-> Sm (D18:1/16:1), Sphingomyelin [extracellular]. Transport of Sphingomyelin (D18:1/16:1) (EC 3.6.3.1), no gene assigned. PMID 11581500, 10856719.
- Sm (D18:1/17:0), Sphingomyelin [cytosol] <-> Sm (D18:1/17:0), Sphingomyelin [extracellular]. Transport of Sphingomyelin (D18:1/17:0) (EC 2.3.1.13, 3.6.3.1), no gene assigned. PMID 11581500, 10856719.
- Sm (D18:1/18:0), Sphingomyelin [cytosol] <-> Sm (D18:1/18:0), Sphingomyelin [extracellular]. Transport of Sphingomyelin (D18:1/18:0), no gene assigned. PMID 11581500, 10856719.
- Sm (D18:1/18:1), Sphingomyelin [cytosol] <-> Sm (D18:1/18:1), Sphingomyelin [extracellular]. Transport of Sphingomyelin (D18:1/18:1), no gene assigned. PMID 11581500, 10856719.
- Sm (D18:1/20:0), Sphingomyelin [cytosol] <-> Sm (D18:1/20:0), Sphingomyelin [extracellular]. Transport of Sphingomyelin (D18:1/20:0), no gene assigned. PMID 11581500, 10856719.
- Sm (D18:1/20:1), Sphingomyelin [cytosol] <-> Sm (D18:1/20:1), Sphingomyelin [extracellular]. Transport of Sphingomyelin (D18:1/20:1), no gene assigned. PMID 11581500, 10856719.
- Sm (D18:1/21:0), Sphingomyelin [cytosol] <-> Sm (D18:1/21:0), Sphingomyelin [extracellular]. Transport of Sphingomyelin (D18:1/21:0), no gene assigned. PMID 11581500, 10856719.
- Sm (D18:1/22:0), Sphingomyelin [cytosol] <-> Sm (D18:1/22:0), Sphingomyelin [extracellular]. Transport of Sphingomyelin (D18:1/22:0), no gene assigned. PMID 11581500, 10856719.
- Sm (D18:1/22:1), Sphingomyelin [cytosol] <-> Sm (D18:1/22:1), Sphingomyelin [extracellular]. Transport of Sphingomyelin (D18:1/22:1) (EC 2.3.1.13), no gene assigned. PMID 11581500, 10856719.
- Sm (D18:1/23:0), Sphingomyelin [cytosol] <-> Sm (D18:1/23:0), Sphingomyelin [extracellular]. Transport of Sphingomyelin (D18:1/23:0), no gene assigned. PMID 11581500, 10856719.
- Sm (D18:0/24:0), Sphingomyelin [cytosol] <-> Sm (D18:0/24:0), Sphingomyelin [extracellular]. Transport of Sphingomyelin (D18:0/24:0), no gene assigned. PMID 11581500, 10856719.
- Sm (D18:0/25:0), Sphingomyelin [cytosol] <-> Sm (D18:0/25:0), Sphingomyelin [extracellular]. Transport of Sphingomyelin (D18:0/25:0), no gene assigned. PMID 11581500, 10856719.
- ATP [cytosol] + digalactosylceramidesulfate [cytosol] + H2O [cytosol] -> ADP [cytosol] + digalactosylceramidesulfate [extracellular] + H+ [cytosol] + Pi [cytosol]. Extracellular Transport of Digalactosylceramidesulfate, Active Transport (EC 3.6.3.44), encoded by ABCB1 or ABCC1.
- ATP [cytosol] + H2O [cytosol] + SM pool [cytosol] -> ADP [cytosol] + H+ [cytosol] + Pi [cytosol] + SM pool [extracellular]. Extracellular Transport of Sphingomyeline, Active Transport (EC 3.6.3.44), encoded by ABCB1 or ABCC1.
- ATP [cytosol] + H2O [cytosol] + Sm (D18:0/24:1), Sphingomyelin [cytosol] -> ADP [cytosol] + H+ [cytosol] + Pi [cytosol] + Sm (D18:0/24:1), Sphingomyelin [extracellular]. Transport of Sphingomyelin (D18:0/24:1), Active Transport (EC 3.6.3.44), encoded by ABCB1 or ABCC1.
- ATP [cytosol] + H2O [cytosol] + Sm (D18:1/14:0), Sphingomyelin [cytosol] -> ADP [cytosol] + H+ [cytosol] + Pi [cytosol] + Sm (D18:1/14:0), Sphingomyelin [extracellular]. Transport of Sphingomyelin (D18:1/14:0), Active Transport (EC 3.6.3.44), encoded by ABCB1 or ABCC1.
- ATP [cytosol] + H2O [cytosol] + Sm (D18:1/15:0), Sphingomyelin [cytosol] -> ADP [cytosol] + H+ [cytosol] + Pi [cytosol] + Sm (D18:1/15:0), Sphingomyelin [extracellular]. Transport of Sphingomyelin (D18:1/15:0), Active Transport (EC 3.6.3.44), encoded by ABCB1 or ABCC1.
- ATP [cytosol] + H2O [cytosol] + Sm (D18:1/16:0), Sphingomyelin [cytosol] -> ADP [cytosol] + H+ [cytosol] + Pi [cytosol] + Sm (D18:1/16:0), Sphingomyelin [extracellular]. Transport of Sphingomyelin (D18:1/16:0), Active Transport (EC 3.6.3.44), encoded by ABCB1 or ABCC1.
- ATP [cytosol] + H2O [cytosol] + Sm (D18:1/16:1), Sphingomyelin [cytosol] -> ADP [cytosol] + H+ [cytosol] + Pi [cytosol] + Sm (D18:1/16:1), Sphingomyelin [extracellular]. Transport of Sphingomyelin (D18:1/16:1), Active Transport (EC 3.6.3.44), encoded by ABCB1 or ABCC1.
- ATP [cytosol] + H2O [cytosol] + Sm (D18:1/17:0), Sphingomyelin [cytosol] -> ADP [cytosol] + H+ [cytosol] + Pi [cytosol] + Sm (D18:1/17:0), Sphingomyelin [extracellular]. Transport of Sphingomyelin (D18:1/17:0), Active (EC 3.6.3.44), encoded by ABCB1 or ABCC1.
- ATP [cytosol] + H2O [cytosol] + Sm (D18:1/18:0), Sphingomyelin [cytosol] -> ADP [cytosol] + H+ [cytosol] + Pi [cytosol] + Sm (D18:1/18:0), Sphingomyelin [extracellular]. Transport of Sphingomyelin (D18:1/18:0), Active (EC 3.6.3.44), encoded by ABCB1 or ABCC1.
- ATP [cytosol] + H2O [cytosol] + Sm (D18:1/18:1), Sphingomyelin [cytosol] -> ADP [cytosol] + H+ [cytosol] + Pi [cytosol] + Sm (D18:1/18:1), Sphingomyelin [extracellular]. Transport of Sphingomyelin (D18:1/18:1), Active (EC 3.6.3.44), encoded by ABCB1 or ABCC1.
- ATP [cytosol] + H2O [cytosol] + Sm (D18:1/20:0), Sphingomyelin [cytosol] -> ADP [cytosol] + H+ [cytosol] + Pi [cytosol] + Sm (D18:1/20:0), Sphingomyelin [extracellular]. Transport of Sphingomyelin (D18:1/20:0), Active (EC 3.6.3.44), encoded by ABCB1 or ABCC1.
- ATP [cytosol] + H2O [cytosol] + Sm (D18:1/20:1), Sphingomyelin [cytosol] -> ADP [cytosol] + H+ [cytosol] + Pi [cytosol] + Sm (D18:1/20:1), Sphingomyelin [extracellular]. Transport of Sphingomyelin (D18:1/20:1), Active (EC 3.6.3.44), encoded by ABCB1 or ABCC1.
- ATP [cytosol] + H2O [cytosol] + Sm (D18:1/21:0), Sphingomyelin [cytosol] -> ADP [cytosol] + H+ [cytosol] + Pi [cytosol] + Sm (D18:1/21:0), Sphingomyelin [extracellular]. Transport of Sphingomyelin (D18:1/21:0), Active (EC 3.6.3.44), encoded by ABCB1 or ABCC1.
- ATP [cytosol] + H2O [cytosol] + Sm (D18:1/22:0), Sphingomyelin [cytosol] -> ADP [cytosol] + H+ [cytosol] + Pi [cytosol] + Sm (D18:1/22:0), Sphingomyelin [extracellular]. Transport of Sphingomyelin (D18:1/22:0), Active Transport (EC 3.6.3.44), encoded by ABCB1 or ABCC1.
- ATP [cytosol] + H2O [cytosol] + Sm (D18:1/22:1), Sphingomyelin [cytosol] -> ADP [cytosol] + H+ [cytosol] + Pi [cytosol] + Sm (D18:1/22:1), Sphingomyelin [extracellular]. Transport of Sphingomyelin (D18:1/22:1), Active (EC 3.6.3.44), encoded by ABCB1 or ABCC1.
- ATP [cytosol] + H2O [cytosol] + Sm (D18:1/23:0), Sphingomyelin [cytosol] -> ADP [cytosol] + H+ [cytosol] + Pi [cytosol] + Sm (D18:1/23:0), Sphingomyelin [extracellular]. Transport of Sphingomyelin (D18:1/23:0), Active (EC 3.6.3.44), encoded by ABCB1 or ABCC1.
- ATP [cytosol] + H2O [cytosol] + Sm (D18:0/24:0), Sphingomyelin [cytosol] -> ADP [cytosol] + H+ [cytosol] + Pi [cytosol] + Sm (D18:0/24:0), Sphingomyelin [extracellular]. Transport of Sphingomyelin (D18:0/24:0), Active Transport (EC 3.6.3.44), encoded by ABCB1 or ABCC1.
- ATP [cytosol] + H2O [cytosol] + Sm (D18:0/25:0), Sphingomyelin [cytosol] -> ADP [cytosol] + H+ [cytosol] + Pi [cytosol] + Sm (D18:0/25:0), Sphingomyelin [extracellular]. Transport of Sphingomyelin (D18:0/25:0), Active Transport (EC 3.6.3.44), encoded by ABCB1 or ABCC1.
- 2-Hydroxy-Isocaproate [extracellular] <-> 2-Hydroxy-Isocaproate [cytosol]. Transport of 2-Hydroxy-Isocaproate, Extracellular, Uptake (EC 3.6.3.44), no gene assigned.
- 2-Hydroxy-Glutarate [cytosol] -> 2-Hydroxy-Glutarate [extracellular]. Transport of 2-Hydroxy-Glutarate, Extracellular, no gene assigned. PMID 16573641.
- Glutarate [cytosol] -> Glutarate [extracellular]. Transport of Glutarate, Extracellular, no gene assigned.
- 7Z,10Z-Hexadecadienoic Acid [mitochondria] + H+ [inner mitochondria] -> H+ [mitochondria] + 7Z,10Z-Hexadecadienoic Acid [cytosol]. Transport of 7Z, 10Z-Hexadecadienoic Acid into Cytosol, encoded by UCP1. PMID 20388489, 18628202, 11446442, 10428973.
- ATP [cytosol] + H2O [cytosol] + 7Z,10Z-Hexadecadienoic Acid [cytosol] -> ADP [cytosol] + H+ [cytosol] + Pi [cytosol] + 7Z,10Z-Hexadecadienoic Acid [extracellular]. Transport of 7Z, 10Z-Hexadecadienoic Acid into Extracellular Space, no gene assigned. PMID 24653705, 9831619, 5555776, 23104810.
- (Z,Z,Z)-7,10,13-Hexadecatrienoic Acid [mitochondria] + H+ [inner mitochondria] -> H+ [mitochondria] + (Z,Z,Z)-7,10,13-Hexadecatrienoic Acid [cytosol]. Transport of 7, 10, 13-Hexadecatrienoic Acid into Cytosol, encoded by UCP1. PMID 20388489, 18628202, 11446442, 10428973.
- ATP [cytosol] + H2O [cytosol] + (Z,Z,Z)-7,10,13-Hexadecatrienoic Acid [cytosol] -> ADP [cytosol] + H+ [cytosol] + Pi [cytosol] + (Z,Z,Z)-7,10,13-Hexadecatrienoic Acid [extracellular]. Transport of 7, 10, 13-Hexadecatrienoic Acid into Extracellular Space, no gene assigned. PMID 24653705, 9831619, 5555776, 23104810.
- Trans-Delta-2-Heptadecanoic Acid [mitochondria] + H+ [inner mitochondria] -> H+ [mitochondria] + Trans-Delta-2-Heptadecanoic Acid [cytosol]. Transport of Trans-Delta-2-Heptadecanoic Acid, Mitochondrial, encoded by UCP1. PMID 20388489, 18628202, 11446442, 10428973.
- ATP [cytosol] + H2O [cytosol] + Trans-Delta-2-Heptadecanoic Acid [cytosol] -> ADP [cytosol] + H+ [cytosol] + Pi [cytosol] + Trans-Delta-2-Heptadecanoic Acid [extracellular]. Transport of Trans-Delta-2-Heptadecanoic Acid, Extracellular, no gene assigned. PMID 24653705, 9831619, 5555776, 23104810.
- ATP [cytosol] + H2O [cytosol] + Trans,Cis,Cis-2,11,14-Eicosatrienoic Acid [cytosol] -> ADP [cytosol] + H+ [cytosol] + Pi [cytosol] + Trans,Cis,Cis-2,11,14-Eicosatrienoic Acid [extracellular]. Transport of Trans, Cis, Cis-2, 11, 14-Eicosatrienoic Acid, no gene assigned.
- 5,8,11,14,17-Eicosapentenoic Acid [mitochondria] + H+ [inner mitochondria] -> H+ [mitochondria] + 5,8,11,14,17-Eicosapentenoic Acid [cytosol]. Transport of 5, 8, 11, 14, 17-Eicosapentenoic Acid, Mitochondrial, encoded by UCP1. PMID 20388489, 18628202, 11446442, 10428973.
- ATP [cytosol] + H2O [cytosol] + 5,8,11,14,17-Eicosapentenoic Acid [cytosol] -> ADP [cytosol] + H+ [cytosol] + Pi [cytosol] + 5,8,11,14,17-Eicosapentenoic Acid [extracellular]. Transport of 5, 8, 11, 14, 17-Eicosapentenoic Acid, Extracellular Space, no gene assigned. PMID 24653705, 9831619, 5555776, 23104810.
- 4-androstene-3,17-dione [cytosol] + ATP [cytosol] + H2O [cytosol] -> ADP [cytosol] + H+ [cytosol] + Pi [cytosol] + 4-androstene-3,17-dione [extracellular]. Transport of Androst-4-Ene-3, 17-Dione, Extracellular, encoded by ABCB1. PMID 15290871.
- 5alpha-androstane-3alpha,17beta-diol [cytosol] + ATP [cytosol] + H2O [cytosol] -> ADP [cytosol] + H+ [cytosol] + Pi [cytosol] + 5alpha-androstane-3alpha,17beta-diol [extracellular]. Transport of 5Alpha-Androstane-3Alpha, 17Beta-Diol, Extracellular, encoded by ABCB1. PMID 15290871.
- 2-hydroxyestradiol-17beta [cytosol] + ATP [cytosol] + H2O [cytosol] -> ADP [cytosol] + H+ [cytosol] + Pi [cytosol] + 2-hydroxyestradiol-17beta [extracellular]. Transport of 2-Hydroxyestradiol-17Beta, Extracellular, encoded by ABCB1. PMID 15290871.
- 2-methoxyestrone [cytosol] + ATP [cytosol] + H2O [cytosol] -> ADP [cytosol] + H+ [cytosol] + Pi [cytosol] + 2-methoxyestrone [extracellular]. Transport of 2-Methoxyestrone, Extracellular, encoded by ABCB1. PMID 15290871.
- 2-methoxyestradiol-17beta [cytosol] + ATP [cytosol] + H2O [cytosol] -> ADP [cytosol] + H+ [cytosol] + Pi [cytosol] + 2-methoxyestradiol-17beta [extracellular]. Transport of 2-Methoxyestradiol-17Beta, Extracellular, encoded by ABCB1. PMID 15290871.
- 21-hydroxyallopregnanolone [cytosol] + ATP [cytosol] + H2O [cytosol] -> ADP [cytosol] + H+ [cytosol] + Pi [cytosol] + 21-hydroxyallopregnanolone [extracellular]. Transport of 21-Hydroxyallopregnanolone, Extracellular, encoded by ABCB1. PMID 15290871.
- 11-deoxycortisol [cytosol] + ATP [cytosol] + H2O [cytosol] -> ADP [cytosol] + H+ [cytosol] + Pi [cytosol] + 11-deoxycortisol [extracellular]. Transport of 11-Deoxycortisol, Extracellular, encoded by ABCB1. PMID 15290871.
- 11-deoxycorticosterone [cytosol] + ATP [cytosol] + H2O [cytosol] -> ADP [cytosol] + H+ [cytosol] + Pi [cytosol] + 11-deoxycorticosterone [extracellular]. Transport of 11-Deoxycorticosterone, Extracellular, encoded by ABCB1. PMID 15290871.
- ATP [cytosol] + H2O [cytosol] + pregnenolone [cytosol] -> ADP [cytosol] + H+ [cytosol] + Pi [cytosol] + pregnenolone [extracellular]. Transport of Pregnenolone, Extracellular, encoded by ABCB1. PMID 15290871.
- allopregnanolone [cytosol] + ATP [cytosol] + H2O [cytosol] -> ADP [cytosol] + H+ [cytosol] + Pi [cytosol] + allopregnanolone [extracellular]. Transport of Allopregnanolone, Extracellular, encoded by ABCB1. PMID 15290871.
- 17alpha-hydroxyprogesterone [cytosol] + ATP [cytosol] + H2O [cytosol] -> ADP [cytosol] + H+ [cytosol] + Pi [cytosol] + 17alpha-hydroxyprogesterone [extracellular]. Transport of 17Alpha-Hydroxyprogesterone, Extracellular, encoded by ABCB1. PMID 15290871.
- 17alpha-hydroxypregnenolone [cytosol] + ATP [cytosol] + H2O [cytosol] -> ADP [cytosol] + H+ [cytosol] + Pi [cytosol] + 17alpha-hydroxypregnenolone [extracellular]. Transport of 17Alpha-Hydroxypregnenolone, Extracellular, encoded by ABCB1. PMID 15290871.
- 5alpha-pregnane-3,20-dione [cytosol] + ATP [cytosol] + H2O [cytosol] -> ADP [cytosol] + H+ [cytosol] + Pi [cytosol] + 5alpha-pregnane-3,20-dione [extracellular]. Transport of 5Alpha-Pregnane-3, 20-Dione, Extracellular, encoded by ABCB1. PMID 15290871.
- ATP [cytosol] + H2O [cytosol] + pregnenolone sulfate [cytosol] -> ADP [cytosol] + H+ [cytosol] + Pi [cytosol] + pregnenolone sulfate [extracellular]. Transport of Pregnenolone Sulfate, Extracellular, encoded by ABCB1. PMID 15290871.
- 17alpha-hydroxypregnenolone sulfate [cytosol] + ATP [cytosol] + H2O [cytosol] -> ADP [cytosol] + H+ [cytosol] + Pi [cytosol] + 17alpha-hydroxypregnenolone sulfate [extracellular]. Transport of 17Alpha-Hydroxypregnenolone Sulfate, Extracellular, encoded by ABCB1. PMID 15290871.
- 4-hydroxy-2-nonenal [cytosol] + ATP [cytosol] + H2O [cytosol] -> ADP [cytosol] + H+ [cytosol] + Pi [cytosol] + 4-hydroxy-2-nonenal [extracellular]. Transport (ATP-Dependent) into Extracellular Space (EC 3.6.3.44), encoded by ABCC1. PMID 17121932.
- D-glucarate [extracellular] <-> D-glucarate [cytosol]. Transport by Glut-5 Transporter into Extracellular Space, encoded by SLC2A5. PMID 23084044. Rhea 28477, 28474.
- 2-hydroxyphenylacetate [cytosol] + H+ [cytosol] <-> H+ [extracellular] + 2-hydroxyphenylacetate [extracellular]. 2-Hydroxyphenylacetate Proton Symport, Cytosol (EC 3.6.3.44), encoded by SLC16A1. PMID 15686408.
- N8-acetylspermidine [cytosol] <-> N8-acetylspermidine [extracellular]. N (8)-Acetylspermidinium Transport, Cytosol, encoded by SLC22A1. PMID 23851697.
- N-methylhistamine [cytosol] <-> N-methylhistamine [extracellular]. Facilitated Diffusion Through Uniport Oct1 into Extracellular Space (EC 3.6.3.44), encoded by SLC22A3. PMID 12883891, 16648665.
- N-methylsalsolinol [cytosol] <-> N-methylsalsolinol [extracellular]. Facilitated Diffusion Through Uniport Oct2 into Extracellular Space, encoded by SLC22A2. PMID 17460754.
- H+ [cytosol] + N-methylsalsolinol [cytosol] <-> H+ [extracellular] + N-methylsalsolinol [extracellular]. Transport by Pmat Transporter into Extracellular Space (EC 3.6.3.44), encoded by SLC29A4. PMID 26376205.
- salsolinol [cytosol] <-> salsolinol [extracellular]. Facilitated Diffusion Through Uniport Oct2 into Extracellular Space (EC 3.6.3.44), encoded by SLC22A2. PMID 17460754.
- H+ [extracellular] + 2-oxobutyrate [extracellular] <-> 2-oxobutyrate [cytosol] + H+ [cytosol]. Transport by Monocarboxylate Transporter-2 into Extracellular Space, encoded by SLC16A7. PMID 9786900, 17502341.
- 2-oxobutyrate [cytosol] + H+ [cytosol] -> 2-oxobutyrate [mitochondria] + H+ [mitochondria]. MAR05348, encoded by SLC16A8 or SLC16A6 or SLC16A7 or SLC16A3 or SLC16A1 or SLC16A4 or SLC16A5. PMID 12107270, 12739169, 12829793, 17245649, 18375207, 8476015, 8557697, 9786900. MetaNetX MNXR94813.
- 2-oxobutyrate [mitochondria] + H+ [inner mitochondria] -> 2-oxobutyrate [cytosol] + H+ [mitochondria]. MAR05349, encoded by SLC16A8 or SLC16A6 or SLC16A7 or SLC16A3 or SLC16A1 or SLC16A4 or SLC16A5. PMID 17603022, 6240978, 7876265. MetaNetX MNXR105472.
- ATP [cytosol] + H2O [cytosol] + protoporphyrin [cytosol] -> ADP [cytosol] + H+ [cytosol] + Pi [cytosol] + protoporphyrin [extracellular]. Transport by ABCg2 into Extracellular Space (EC 3.6.3.44), encoded by ABCG2. PMID 20705604.
- H+ [cytosol] + tyramine [cytosol] <-> H+ [extracellular] + tyramine [extracellular]. Tyraminium Proton Symport, Cytosol (EC 3.6.3.44), encoded by SLC29A4. PMID 16099839.
- tyramine [cytosol] <-> tyramine [extracellular]. Tyraminium Transport, Cytosol (EC 3.6.3.44), encoded by SLC22A2 or SLC22A3 or SLC22A1. PMID 16722235.
- H+ [cytosol] + tryptamine [cytosol] <-> H+ [extracellular] + tryptamine [extracellular]. Tryptaminium Transport, Cytosol, encoded by SLC29A4. PMID 16099839, 22396231.
- Na+ [extracellular] + selenomethionine [extracellular] -> Na+ [cytosol] + selenomethionine [cytosol]. Transport in via Sodium Symport into Extracellular Space, encoded by (CLTRN and SLC6A19) or (ACE2 and SLC6A19) or SLC38A1 or SLC38A2 or SLC22A5. PMID 2723818.
- selenomethionine [extracellular] <-> selenomethionine [cytosol]. Assumed Passive Diffusion into Extracellular Space, no gene assigned.
- 5(S)-HEPE [cytosol] + ATP [cytosol] + H2O [cytosol] -> ADP [cytosol] + H+ [cytosol] + Pi [cytosol] + 5(S)-HEPE [extracellular]. Transport (ATP-Dependent) into Extracellular Space, encoded by ABCC1 or ABCC4. PMID 18353444, 23945567.
- 5,15-DiHETE [cytosol] + ATP [cytosol] + H2O [cytosol] -> ADP [cytosol] + H+ [cytosol] + Pi [cytosol] + 5,15-DiHETE [extracellular]. Transport (ATP-Dependent) into Extracellular Space (EC 3.6.3.44), encoded by ABCC1 or ABCC4. PMID 18353444, 23945567.
- 15-deoxy-prostaglandin J2 [cytosol] + ATP [cytosol] + H2O [cytosol] -> ADP [cytosol] + H+ [cytosol] + Pi [cytosol] + 15-deoxy-prostaglandin J2 [extracellular]. Transport (ATP-Dependent) into Extracellular Space, encoded by ABCC1 or ABCC4. PMID 12835412, 18353444.
- 11-dehydro-thromboxane B2 [cytosol] + ATP [cytosol] + H2O [cytosol] -> ADP [cytosol] + H+ [cytosol] + Pi [cytosol] + 11-dehydro-thromboxane B2 [extracellular]. Transport (ATP-Dependent) into Extracellular Space (EC 3.6.3.44), encoded by ABCC1 or ABCC4. PMID 12835412, 18353444.

Subsystem: Transport reactions